One subsystem of C_symbiosum (DriesClose/Validation-PaRMMoSaHN), a genome-scale metabolic model of an organism or community that the file does not name: 5 reactions and 4 genes.

- Adenylosuccinate ⇌ AMP + Fumarate in the cytosol. N6-(1,2-dicarboxyethyl)AMP AMP-lyase (fumarate-forming) (EC 4.3.2.2), encoded by NOEMGP_04610.
- SAICAR ⇌ H+ + Fumarate + AICAR in the cytosol. 1-(5'-Phosphoribosyl)-5-amino-4-(N-succinocarboxamide)-imidazole AMP-lyase (EC 4.3.2.2), encoded by NOEMGP_04610.
- 5-phosphoribosyl-5-carboxyaminoimidazole ⇌ 5'-Phosphoribosyl-4-carboxy-5-aminoimidazole in the cytosol. 5-carboxyamino-1-(5-phospho-D-ribosyl)imidazole carboxymutase (EC 5.4.99.18), encoded by NOEMGP_05965.
- ATP + L-Aspartate + 5'-Phosphoribosyl-4-carboxy-5-aminoimidazole → Phosphate + H+ + ADP + SAICAR in the cytosol. 1-(5-Phosphoribosyl)-5-amino-4-carboxyimidazole:L-aspartate ligase (ADP-forming) (EC 6.3.2.6), encoded by NOEMGP_04615.
- ATP + H2CO3 + AIR → Phosphate + H+ + ADP + 5'-Phosphoribosyl-4-carboxy-5-aminoimidazole in the cytosol. NCAIR synthetase and NCAIR mutase, encoded by NOEMGP_11175.

Subsystem: inosine-5'-phosphate biosynthesis I